A KEGG organism pathway
Organism: Streptomyces sp. YIM 121038 (Prokaryotes > Bacteria > Actinomycetota > Streptomyces)
Derived from the reference map by orthology, which does not show that the pathway is active here.

Genes
pagA (C9F11_31695): (GenBank) Protective antigen precursor [K01206; EC 3.2.1.51]
C9F11_15420: Beta-N-acetylhexosaminidase [K12373; EC 3.2.1.52]
exo_I1 (C9F11_16270): (GenBank) Beta-hexosaminidase [K12373; EC 3.2.1.52]
exo_I2 (C9F11_25490): (GenBank) Beta-hexosaminidase [K12373; EC 3.2.1.52]
nedA1 (C9F11_12665): (GenBank) Sialidase precursor [K01186; EC 3.2.1.18]
nedA2 (C9F11_32565): (GenBank) Sialidase precursor [K01186; EC 3.2.1.18]
nagJ (C9F11_14935): (GenBank) O-GlcNAcase NagJ precursor [K01197; EC 3.2.1.35]

Name of this pathway: Lysosome - Streptomyces sp. YIM 121038
KEGG pathway styi04142
Class: Cellular Processes > Transport and catabolism
